One subsystem of SRR9275450.asm1 (Gibbons-Lab/2021_microbiome_course_data), a genome-scale metabolic model of an organism or community that the file does not name: 4 reactions and 5 genes.
The model file names no subsystems; reactions are grouped by the subsystem or pathway that their identifiers have in BiGG, VMH, KEGG or MetaCyc, so a group may be only a fragment of its pathway.

1. Malic enzyme (NADP), EC 1.1.1.40
   L-Malate + NADP+ => CO2 + NADPH + Pyruvate  (cytosol)
   Genes: k141_46_37

2. Inorganic diphosphatase, EC 3.6.1.1
   H2O + Diphosphate => H+ + 2 Phosphate  (cytosol)
   Genes: k141_25_19 or k141_68_24 or k141_69_33

3. Inorganic triphosphatase, EC 3.6.1.25
   H2O + Inorganic triphosphate => H+ + Phosphate + Diphosphate  (cytosol)
   Genes: k141_25_19 or k141_68_24

4. Phosphoenolpyruvate carboxylase, EC 4.1.1.31
   CO2 + H2O + Phosphoenolpyruvate => H+ + Oxaloacetate + Phosphate  (cytosol)
   Genes: k141_10_10

Subsystem: Anaplerotic Reactions